Glycerolipid metabolism in Saccharomyces cerevisiae S288C
Subsystem of Model Exported from COBRA Toolbox (hongzhonglu/yeast_GEM_multi_omics_analysis), a genome-scale metabolic model of Saccharomyces cerevisiae S288C. It holds 100 reactions and 13 genes.

reaction | equation | compartment | EC | gene rule | PMID
glycerol-3-phosphatase | glycerol 3-phosphate + H2O -> glycerol + phosphate | cytoplasm | - | GPP2 [YER062C] or GPP1 [YIL053W] | -
glycerol-3-phosphate acyltransferase (16:0), ER membrane | 2 H+ + palmitoyl-CoA + glycerol 3-phosphate -> coenzyme A + 1-acyl-sn-glycerol 3-phosphate (16:0) | cytoplasm | - | SCT1 [YBL011W] or GPT2 [YKR067W] | -
1-acyl-sn-glycerol-3-phosphate acyltransferase (1-16:0, 2-16:1), ER membrane | palmitoleoyl-CoA(4-) + 1-acyl-sn-glycerol 3-phosphate (16:0) -> coenzyme A + phosphatidate (1-16:0, 2-16:1) | cytoplasm | - | ALE1 [YOR175C] | -
PA phosphatase (1-16:0, 2-16:1), ER membrane | H2O + phosphatidate (1-16:0, 2-16:1) -> 2 H+ + phosphate + diglyceride (1-16:0, 2-16:1) | cytoplasm | - | PAH1 [YMR165C] | -
diacylglycerol acyltransferase (1-16:0, 2-16:1, 3-16:0), ER membrane | palmitoyl-CoA + diglyceride (1-16:0, 2-16:1) -> coenzyme A + triglyceride (1-16:0, 2-16:1, 3-16:0) | cytoplasm | - | ARE1 [YCR048W] or ARE2 [YNR019W] or DGA1 [YOR245C] | -
diacylglycerol acyltransferase (1-16:0, 2-16:1, 3-16:1), ER membrane | palmitoleoyl-CoA(4-) + diglyceride (1-16:0, 2-16:1) -> coenzyme A + triglyceride (1-16:0, 2-16:1, 3-16:1) | cytoplasm | - | ARE1 [YCR048W] or ARE2 [YNR019W] or DGA1 [YOR245C] | -
diacylglycerol acyltransferase (1-16:0, 2-16:1, 3-18:0), ER membrane | stearoyl-CoA + diglyceride (1-16:0, 2-16:1) -> coenzyme A + triglyceride (1-16:0, 2-16:1, 3-18:0) | cytoplasm | - | ARE1 [YCR048W] or ARE2 [YNR019W] or DGA1 [YOR245C] | -
diacylglycerol acyltransferase (1-16:0, 2-16:1, 3-18:1), ER membrane | oleoyl-CoA + diglyceride (1-16:0, 2-16:1) -> coenzyme A + triglyceride (1-16:0, 2-16:1, 3-18:1) | cytoplasm | - | ARE1 [YCR048W] or ARE2 [YNR019W] or DGA1 [YOR245C] | -
PE (1-16:1, 2-18:1) diacylglycerol (1-16:0, 2-16:1) acyltransferase, ER membrane | diglyceride (1-16:0, 2-16:1) + phosphatidylethanolamine (1-16:1, 2-18:1) <-> triglyceride (1-16:0, 2-16:1, 3-18:1) + 1-acylglycerophosphoethanolamine (16:1) | cytoplasm | - | LRO1 [YNR008W] | -
PC (1-18:1, 2-18:1) diacylglycerol (1-16:0, 2-16:1) acyltransferase, ER membrane | diglyceride (1-16:0, 2-16:1) + phosphatidylcholine (1-18:1, 2-18:1) <-> triglyceride (1-16:0, 2-16:1, 3-18:1) + 1-acylglycerophosphocholine (18:1) | cytoplasm | - | LRO1 [YNR008W] | -
1-acyl-sn-glycerol-3-phosphate acyltransferase (1-16:0, 2-18:1), ER membrane | oleoyl-CoA + 1-acyl-sn-glycerol 3-phosphate (16:0) -> coenzyme A + phosphatidate (1-16:0, 2-18:1) | cytoplasm | - | SLC1 [YDL052C] or ALE1 [YOR175C] | -
glycerol-3-phosphate acyltransferase (16:1), ER membrane | 2 H+ + palmitoleoyl-CoA(4-) + glycerol 3-phosphate -> coenzyme A + 1-acyl-sn-glycerol 3-phosphate (16:1) | cytoplasm | - | SCT1 [YBL011W] or GPT2 [YKR067W] | -
1-acyl-sn-glycerol-3-phosphate acyltransferase (1-16:1, 2-16:1), ER membrane | palmitoleoyl-CoA(4-) + 1-acyl-sn-glycerol 3-phosphate (16:1) -> coenzyme A + phosphatidate (1-16:1, 2-16:1) | cytoplasm | - | ALE1 [YOR175C] | -
PA phosphatase (1-16:1, 2-16:1), ER membrane | H2O + phosphatidate (1-16:1, 2-16:1) -> 2 H+ + phosphate + diglyceride (1-16:1, 2-16:1) | cytoplasm | - | PAH1 [YMR165C] | -
diacylglycerol acyltransferase (1-16:1, 2-16:1, 3-16:0), ER membrane | palmitoyl-CoA + diglyceride (1-16:1, 2-16:1) -> coenzyme A + triglyceride (1-16:1, 2-16:1, 3-16:0) | cytoplasm | - | ARE1 [YCR048W] or ARE2 [YNR019W] or DGA1 [YOR245C] | -
diacylglycerol acyltransferase (1-16:1, 2-16:1, 3-16:1), ER membrane | palmitoleoyl-CoA(4-) + diglyceride (1-16:1, 2-16:1) -> coenzyme A + triglyceride (1-16:1, 2-16:1, 3-16:1) | cytoplasm | - | ARE1 [YCR048W] or ARE2 [YNR019W] or DGA1 [YOR245C] | -
diacylglycerol acyltransferase (1-16:1, 2-16:1, 3-18:0), ER membrane | stearoyl-CoA + diglyceride (1-16:1, 2-16:1) -> coenzyme A + triglyceride (1-16:1, 2-16:1, 3-18:0) | cytoplasm | - | ARE1 [YCR048W] or ARE2 [YNR019W] or DGA1 [YOR245C] | -
diacylglycerol acyltransferase (1-16:1, 2-16:1, 3-18:1), ER membrane | oleoyl-CoA + diglyceride (1-16:1, 2-16:1) -> coenzyme A + triglyceride (1-16:1, 2-16:1, 3-18:1) | cytoplasm | - | ARE1 [YCR048W] or ARE2 [YNR019W] or DGA1 [YOR245C] | -
1-acyl-sn-glycerol-3-phosphate acyltransferase (1-16:1, 2-18:1), ER membrane | oleoyl-CoA + 1-acyl-sn-glycerol 3-phosphate (16:1) -> coenzyme A + phosphatidate (1-16:1, 2-18:1) | cytoplasm | - | SLC1 [YDL052C] or ALE1 [YOR175C] | -
glycerol-3-phosphate acyltransferase (18:0), ER membrane | 2 H+ + stearoyl-CoA + glycerol 3-phosphate -> coenzyme A + 1-acyl-sn-glycerol 3-phosphate (18:0) | cytoplasm | - | GPT2 [YKR067W] | -
1-acyl-sn-glycerol-3-phosphate acyltransferase (1-18:0, 2-16:1), ER membrane | palmitoleoyl-CoA(4-) + 1-acyl-sn-glycerol 3-phosphate (18:0) -> coenzyme A + phosphatidate (1-18:0, 2-16:1) | cytoplasm | - | ALE1 [YOR175C] | -
1-acyl-sn-glycerol-3-phosphate acyltransferase (1-18:0, 2-18:1), ER membrane | oleoyl-CoA + 1-acyl-sn-glycerol 3-phosphate (18:0) -> coenzyme A + phosphatidate (1-18:0, 2-18:1) | cytoplasm | - | SLC1 [YDL052C] or ALE1 [YOR175C] | -
1-acyl-sn-glycerol-3-phosphate acyltransferase (1-18:1, 2-16:1), ER membrane | palmitoleoyl-CoA(4-) + 1-acyl-sn-glycerol 3-phosphate (18:1) -> coenzyme A + phosphatidate (1-18:1, 2-16:1) | cytoplasm | - | ALE1 [YOR175C] | -
1-acyl-sn-glycerol-3-phosphate acyltransferase (1-18:1, 2-18:1), ER membrane | oleoyl-CoA + 1-acyl-sn-glycerol 3-phosphate (18:1) -> coenzyme A + phosphatidate (1-18:1, 2-18:1) | cytoplasm | - | SLC1 [YDL052C] or ALE1 [YOR175C] | -
1-acyl-sn-glycerol-3-phosphate acyltransferase (1-18:0, 2-18:1), lipid particle | oleoyl-CoA + 1-acyl-sn-glycerol 3-phosphate (18:0) -> coenzyme A + phosphatidate (1-18:0, 2-18:1) | cytoplasm | - | SLC1 [YDL052C] or TGL4 [YKR089C] or TGL5 [YOR081C] | -
diacylglycerol acyltransferase (1-16:0, 2-18:1, 3-16:0), ER membrane | palmitoyl-CoA + diglyceride (1-16:0, 2-18:1) -> coenzyme A + triglyceride (1-16:0, 2-18:1, 3-16:0) | cytoplasm | - | ARE1 [YCR048W] or ARE2 [YNR019W] or DGA1 [YOR245C] | -
diacylglycerol acyltransferase (1-16:1, 2-18:1, 3-16:0), ER membrane | palmitoyl-CoA + diglyceride (1-16:1, 2-18:1) -> coenzyme A + triglyceride (1-16:1, 2-18:1, 3-16:0) | cytoplasm | - | ARE1 [YCR048W] or ARE2 [YNR019W] or DGA1 [YOR245C] | -
diacylglycerol acyltransferase (1-18:0, 2-16:1, 3-16:0), ER membrane | palmitoyl-CoA + diglyceride (1-18:0, 2-16:1) -> coenzyme A + triglyceride (1-18:0, 2-16:1, 3-16:0) | cytoplasm | - | ARE1 [YCR048W] or ARE2 [YNR019W] or DGA1 [YOR245C] | -
diacylglycerol acyltransferase (1-18:0, 2-18:1, 3-16:0), ER membrane | palmitoyl-CoA + diglyceride (1-18:0, 2-18:1) -> coenzyme A + triglyceride (1-18:0, 2-18:1, 3-16:0) | cytoplasm | - | ARE1 [YCR048W] or ARE2 [YNR019W] or DGA1 [YOR245C] | -
diacylglycerol acyltransferase (1-18:1, 2-16:1, 3-16:0), ER membrane | palmitoyl-CoA + diglyceride (1-18:1, 2-16:1) -> coenzyme A + triglyceride (1-18:1, 2-16:1, 3-16:0) | cytoplasm | - | ARE1 [YCR048W] or ARE2 [YNR019W] or DGA1 [YOR245C] | -
diacylglycerol acyltransferase (1-18:1, 2-18:1, 3-16:0), ER membrane | palmitoyl-CoA + diglyceride (1-18:1, 2-18:1) -> coenzyme A + triglyceride (1-18:1, 2-18:1, 3-16:0) | cytoplasm | - | ARE1 [YCR048W] or ARE2 [YNR019W] or DGA1 [YOR245C] | -
diacylglycerol acyltransferase (1-16:0, 2-18:1, 3-16:1), ER membrane | palmitoleoyl-CoA(4-) + diglyceride (1-16:0, 2-18:1) -> coenzyme A + triglyceride (1-16:0, 2-18:1, 3-16:1) | cytoplasm | - | ARE1 [YCR048W] or ARE2 [YNR019W] or DGA1 [YOR245C] | -
PC (1-18:0, 2-16:1) diacylglycerol (1-16:0, 2-18:1) acyltransferase, ER membrane | diglyceride (1-16:0, 2-18:1) + phosphatidylcholine (1-18:0, 2-16:1) <-> triglyceride (1-16:0, 2-18:1, 3-16:1) + 1-acylglycerophosphocholine (18:0) | cytoplasm | - | LRO1 [YNR008W] | -
diacylglycerol acyltransferase (1-16:1, 2-18:1, 3-16:1), ER membrane | palmitoleoyl-CoA(4-) + diglyceride (1-16:1, 2-18:1) -> coenzyme A + triglyceride (1-16:1, 2-18:1, 3-16:1) | cytoplasm | - | ARE1 [YCR048W] or ARE2 [YNR019W] or DGA1 [YOR245C] | -
diacylglycerol acyltransferase (1-18:0, 2-16:1, 3-16:1), ER membrane | palmitoleoyl-CoA(4-) + diglyceride (1-18:0, 2-16:1) -> coenzyme A + triglyceride (1-18:0, 2-16:1, 3-16:1) | cytoplasm | - | ARE1 [YCR048W] or ARE2 [YNR019W] or DGA1 [YOR245C] | -
diacylglycerol acyltransferase (1-18:0, 2-18:1, 3-16:1), ER membrane | palmitoleoyl-CoA(4-) + diglyceride (1-18:0, 2-18:1) -> coenzyme A + triglyceride (1-18:0, 2-18:1, 3-16:1) | cytoplasm | - | ARE1 [YCR048W] or ARE2 [YNR019W] or DGA1 [YOR245C] | -
diacylglycerol acyltransferase (1-18:1, 2-16:1, 3-16:1), ER membrane | palmitoleoyl-CoA(4-) + diglyceride (1-18:1, 2-16:1) -> coenzyme A + triglyceride (1-18:1, 2-16:1, 3-16:1) | cytoplasm | - | ARE1 [YCR048W] or ARE2 [YNR019W] or DGA1 [YOR245C] | -
diacylglycerol acyltransferase (1-18:1, 2-18:1, 3-16:1), ER membrane | palmitoleoyl-CoA(4-) + diglyceride (1-18:1, 2-18:1) -> coenzyme A + triglyceride (1-18:1, 2-18:1, 3-16:1) | cytoplasm | - | ARE1 [YCR048W] or ARE2 [YNR019W] or DGA1 [YOR245C] | -
diacylglycerol acyltransferase (1-16:0, 2-18:1, 3-18:0), ER membrane | stearoyl-CoA + diglyceride (1-16:0, 2-18:1) -> coenzyme A + triglyceride (1-16:0, 2-18:1, 3-18:0) | cytoplasm | - | ARE1 [YCR048W] or ARE2 [YNR019W] or DGA1 [YOR245C] | -
diacylglycerol acyltransferase (1-16:1, 2-18:1, 3-18:0), ER membrane | stearoyl-CoA + diglyceride (1-16:1, 2-18:1) -> coenzyme A + triglyceride (1-16:1, 2-18:1, 3-18:0) | cytoplasm | - | ARE1 [YCR048W] or ARE2 [YNR019W] or DGA1 [YOR245C] | -
diacylglycerol acyltransferase (1-18:0, 2-16:1, 3-18:0), ER membrane | stearoyl-CoA + diglyceride (1-18:0, 2-16:1) -> coenzyme A + triglyceride (1-18:0, 2-16:1, 3-18:0) | cytoplasm | - | ARE1 [YCR048W] or ARE2 [YNR019W] or DGA1 [YOR245C] | -
diacylglycerol acyltransferase (1-18:0, 2-18:1, 3-18:0), ER membrane | stearoyl-CoA + diglyceride (1-18:0, 2-18:1) -> coenzyme A + triglyceride (1-18:0, 2-18:1, 3-18:0) | cytoplasm | - | ARE1 [YCR048W] or ARE2 [YNR019W] or DGA1 [YOR245C] | -
diacylglycerol acyltransferase (1-18:1, 2-16:1, 3-18:0), ER membrane | stearoyl-CoA + diglyceride (1-18:1, 2-16:1) -> coenzyme A + triglyceride (1-18:1, 2-16:1, 3-18:0) | cytoplasm | - | ARE1 [YCR048W] or ARE2 [YNR019W] or DGA1 [YOR245C] | -
diacylglycerol acyltransferase (1-18:1, 2-18:1, 3-18:0), ER membrane | stearoyl-CoA + diglyceride (1-18:1, 2-18:1) -> coenzyme A + triglyceride (1-18:1, 2-18:1, 3-18:0) | cytoplasm | - | ARE1 [YCR048W] or ARE2 [YNR019W] or DGA1 [YOR245C] | -
diacylglycerol acyltransferase (1-16:0, 2-18:1, 3-18:1), ER membrane | oleoyl-CoA + diglyceride (1-16:0, 2-18:1) -> coenzyme A + triglyceride (1-16:0, 2-18:1, 3-18:1) | cytoplasm | - | ARE1 [YCR048W] or ARE2 [YNR019W] or DGA1 [YOR245C] | -
diacylglycerol acyltransferase (1-16:1, 2-18:1, 3-18:1), ER membrane | oleoyl-CoA + diglyceride (1-16:1, 2-18:1) -> coenzyme A + triglyceride (1-16:1, 2-18:1, 3-18:1) | cytoplasm | - | ARE1 [YCR048W] or ARE2 [YNR019W] or DGA1 [YOR245C] | -
diacylglycerol acyltransferase (1-18:0, 2-16:1, 3-18:1), ER membrane | oleoyl-CoA + diglyceride (1-18:0, 2-16:1) -> coenzyme A + triglyceride (1-18:0, 2-16:1, 3-18:1) | cytoplasm | - | ARE1 [YCR048W] or ARE2 [YNR019W] or DGA1 [YOR245C] | -
diacylglycerol acyltransferase (1-18:0, 2-18:1, 3-18:1), ER membrane | oleoyl-CoA + diglyceride (1-18:0, 2-18:1) -> coenzyme A + triglyceride (1-18:0, 2-18:1, 3-18:1) | cytoplasm | - | ARE1 [YCR048W] or ARE2 [YNR019W] or DGA1 [YOR245C] | -
diacylglycerol acyltransferase (1-18:1, 2-16:1, 3-18:1), ER membrane | oleoyl-CoA + diglyceride (1-18:1, 2-16:1) -> coenzyme A + triglyceride (1-18:1, 2-16:1, 3-18:1) | cytoplasm | - | ARE1 [YCR048W] or ARE2 [YNR019W] or DGA1 [YOR245C] | -
diacylglycerol acyltransferase (1-18:1, 2-18:1, 3-18:1), ER membrane | oleoyl-CoA + diglyceride (1-18:1, 2-18:1) -> coenzyme A + triglyceride (1-18:1, 2-18:1, 3-18:1) | cytoplasm | - | ARE1 [YCR048W] or ARE2 [YNR019W] or DGA1 [YOR245C] | -
diacylglycerol acyltransferase (1-16:0, 2-16:1, 3-16:0), lipid particle | palmitoyl-CoA + diglyceride (1-16:0, 2-16:1) -> coenzyme A + triglyceride (1-16:0, 2-16:1, 3-16:0) | cytoplasm | - | DGA1 [YOR245C] | -
diacylglycerol acyltransferase (1-16:0, 2-18:1, 3-16:0), lipid particle | palmitoyl-CoA + diglyceride (1-16:0, 2-18:1) -> coenzyme A + triglyceride (1-16:0, 2-18:1, 3-16:0) | cytoplasm | - | DGA1 [YOR245C] | -
diacylglycerol acyltransferase (1-16:1, 2-16:1, 3-16:0), lipid particle | palmitoyl-CoA + diglyceride (1-16:1, 2-16:1) -> coenzyme A + triglyceride (1-16:1, 2-16:1, 3-16:0) | cytoplasm | - | DGA1 [YOR245C] | -
diacylglycerol acyltransferase (1-16:1, 2-18:1, 3-16:0), lipid particle | palmitoyl-CoA + diglyceride (1-16:1, 2-18:1) -> coenzyme A + triglyceride (1-16:1, 2-18:1, 3-16:0) | cytoplasm | - | DGA1 [YOR245C] | -
diacylglycerol acyltransferase (1-18:0, 2-16:1, 3-16:0), lipid particle | palmitoyl-CoA + diglyceride (1-18:0, 2-16:1) -> coenzyme A + triglyceride (1-18:0, 2-16:1, 3-16:0) | cytoplasm | - | DGA1 [YOR245C] | -
diacylglycerol acyltransferase (1-18:0, 2-18:1, 3-16:0), lipid particle | palmitoyl-CoA + diglyceride (1-18:0, 2-18:1) -> coenzyme A + triglyceride (1-18:0, 2-18:1, 3-16:0) | cytoplasm | - | DGA1 [YOR245C] | -
diacylglycerol acyltransferase (1-18:1, 2-16:1, 3-16:0), lipid particle | palmitoyl-CoA + diglyceride (1-18:1, 2-16:1) -> coenzyme A + triglyceride (1-18:1, 2-16:1, 3-16:0) | cytoplasm | - | DGA1 [YOR245C] | -
diacylglycerol acyltransferase (1-18:1, 2-18:1, 3-16:0), lipid particle | palmitoyl-CoA + diglyceride (1-18:1, 2-18:1) -> coenzyme A + triglyceride (1-18:1, 2-18:1, 3-16:0) | cytoplasm | - | DGA1 [YOR245C] | -
diacylglycerol acyltransferase (1-16:0, 2-16:1, 3-16:1), lipid particle | palmitoleoyl-CoA(4-) + diglyceride (1-16:0, 2-16:1) -> coenzyme A + triglyceride (1-16:0, 2-16:1, 3-16:1) | cytoplasm | - | DGA1 [YOR245C] | -
diacylglycerol acyltransferase (1-16:0, 2-18:1, 3-16:1), lipid particle | palmitoleoyl-CoA(4-) + diglyceride (1-16:0, 2-18:1) -> coenzyme A + triglyceride (1-16:0, 2-18:1, 3-16:1) | cytoplasm | - | DGA1 [YOR245C] | -
diacylglycerol acyltransferase (1-16:1, 2-16:1, 3-16:1), lipid particle | palmitoleoyl-CoA(4-) + diglyceride (1-16:1, 2-16:1) -> coenzyme A + triglyceride (1-16:1, 2-16:1, 3-16:1) | cytoplasm | - | DGA1 [YOR245C] | -
diacylglycerol acyltransferase (1-16:1, 2-18:1, 3-16:1), lipid particle | palmitoleoyl-CoA(4-) + diglyceride (1-16:1, 2-18:1) -> coenzyme A + triglyceride (1-16:1, 2-18:1, 3-16:1) | cytoplasm | - | DGA1 [YOR245C] | -
diacylglycerol acyltransferase (1-18:0, 2-16:1, 3-16:1), lipid particle | palmitoleoyl-CoA(4-) + diglyceride (1-18:0, 2-16:1) -> coenzyme A + triglyceride (1-18:0, 2-16:1, 3-16:1) | cytoplasm | - | DGA1 [YOR245C] | -
diacylglycerol acyltransferase (1-18:0, 2-18:1, 3-16:1), lipid particle | palmitoleoyl-CoA(4-) + diglyceride (1-18:0, 2-18:1) -> coenzyme A + triglyceride (1-18:0, 2-18:1, 3-16:1) | cytoplasm | - | DGA1 [YOR245C] | -
diacylglycerol acyltransferase (1-18:1, 2-16:1, 3-16:1), lipid particle | palmitoleoyl-CoA(4-) + diglyceride (1-18:1, 2-16:1) -> coenzyme A + triglyceride (1-18:1, 2-16:1, 3-16:1) | cytoplasm | - | DGA1 [YOR245C] | -
diacylglycerol acyltransferase (1-18:1, 2-18:1, 3-16:1), lipid particle | palmitoleoyl-CoA(4-) + diglyceride (1-18:1, 2-18:1) -> coenzyme A + triglyceride (1-18:1, 2-18:1, 3-16:1) | cytoplasm | - | DGA1 [YOR245C] | -
diacylglycerol acyltransferase (1-16:0, 2-16:1, 3-18:0), lipid particle | stearoyl-CoA + diglyceride (1-16:0, 2-16:1) -> coenzyme A + triglyceride (1-16:0, 2-16:1, 3-18:0) | cytoplasm | - | DGA1 [YOR245C] | -
diacylglycerol acyltransferase (1-16:0, 2-18:1, 3-18:0), lipid particle | stearoyl-CoA + diglyceride (1-16:0, 2-18:1) -> coenzyme A + triglyceride (1-16:0, 2-18:1, 3-18:0) | cytoplasm | - | DGA1 [YOR245C] | -
diacylglycerol acyltransferase (1-16:1, 2-16:1, 3-18:0), lipid particle | stearoyl-CoA + diglyceride (1-16:1, 2-16:1) -> coenzyme A + triglyceride (1-16:1, 2-16:1, 3-18:0) | cytoplasm | - | DGA1 [YOR245C] | -
diacylglycerol acyltransferase (1-16:1, 2-18:1, 3-18:0), lipid particle | stearoyl-CoA + diglyceride (1-16:1, 2-18:1) -> coenzyme A + triglyceride (1-16:1, 2-18:1, 3-18:0) | cytoplasm | - | DGA1 [YOR245C] | -
diacylglycerol acyltransferase (1-18:0, 2-16:1, 3-18:0), lipid particle | stearoyl-CoA + diglyceride (1-18:0, 2-16:1) -> coenzyme A + triglyceride (1-18:0, 2-16:1, 3-18:0) | cytoplasm | - | DGA1 [YOR245C] | -
diacylglycerol acyltransferase (1-18:0, 2-18:1, 3-18:0), lipid particle | stearoyl-CoA + diglyceride (1-18:0, 2-18:1) -> coenzyme A + triglyceride (1-18:0, 2-18:1, 3-18:0) | cytoplasm | - | DGA1 [YOR245C] | -
diacylglycerol acyltransferase (1-18:1, 2-16:1, 3-18:0), lipid particle | stearoyl-CoA + diglyceride (1-18:1, 2-16:1) -> coenzyme A + triglyceride (1-18:1, 2-16:1, 3-18:0) | cytoplasm | - | DGA1 [YOR245C] | -
diacylglycerol acyltransferase (1-18:1, 2-18:1, 3-18:0), lipid particle | stearoyl-CoA + diglyceride (1-18:1, 2-18:1) -> coenzyme A + triglyceride (1-18:1, 2-18:1, 3-18:0) | cytoplasm | - | DGA1 [YOR245C] | -
diacylglycerol acyltransferase (1-16:0, 2-16:1, 3-18:1), lipid particle | oleoyl-CoA + diglyceride (1-16:0, 2-16:1) -> coenzyme A + triglyceride (1-16:0, 2-16:1, 3-18:1) | cytoplasm | - | DGA1 [YOR245C] | -
diacylglycerol acyltransferase (1-16:0, 2-18:1, 3-18:1), lipid particle | oleoyl-CoA + diglyceride (1-16:0, 2-18:1) -> coenzyme A + triglyceride (1-16:0, 2-18:1, 3-18:1) | cytoplasm | - | DGA1 [YOR245C] | -
diacylglycerol acyltransferase (1-16:1, 2-16:1, 3-18:1), lipid particle | oleoyl-CoA + diglyceride (1-16:1, 2-16:1) -> coenzyme A + triglyceride (1-16:1, 2-16:1, 3-18:1) | cytoplasm | - | DGA1 [YOR245C] | -
diacylglycerol acyltransferase (1-16:1, 2-18:1, 3-18:1), lipid particle | oleoyl-CoA + diglyceride (1-16:1, 2-18:1) -> coenzyme A + triglyceride (1-16:1, 2-18:1, 3-18:1) | cytoplasm | - | DGA1 [YOR245C] | -
diacylglycerol acyltransferase (1-18:0, 2-16:1, 3-18:1), lipid particle | oleoyl-CoA + diglyceride (1-18:0, 2-16:1) -> coenzyme A + triglyceride (1-18:0, 2-16:1, 3-18:1) | cytoplasm | - | DGA1 [YOR245C] | -
diacylglycerol acyltransferase (1-18:0, 2-18:1, 3-18:1), lipid particle | oleoyl-CoA + diglyceride (1-18:0, 2-18:1) -> coenzyme A + triglyceride (1-18:0, 2-18:1, 3-18:1) | cytoplasm | - | DGA1 [YOR245C] | -
diacylglycerol acyltransferase (1-18:1, 2-16:1, 3-18:1), lipid particle | oleoyl-CoA + diglyceride (1-18:1, 2-16:1) -> coenzyme A + triglyceride (1-18:1, 2-16:1, 3-18:1) | cytoplasm | - | DGA1 [YOR245C] | -
diacylglycerol acyltransferase (1-18:1, 2-18:1, 3-18:1), lipid particle | oleoyl-CoA + diglyceride (1-18:1, 2-18:1) -> coenzyme A + triglyceride (1-18:1, 2-18:1, 3-18:1) | cytoplasm | - | DGA1 [YOR245C] | -
PA kinase (1-16:0, 2-16:1), Golgi membrane | phosphatidate (1-16:0, 2-16:1) + H+ + ATP <-> ADP + 1,2-diacylglycerol 3-diphosphate (1-16:0, 2-16:1) | cytoplasm | - | - | -
PA kinase (1-16:1, 2-16:1), Golgi membrane | phosphatidate (1-16:1, 2-16:1) + H+ + ATP <-> ADP + 1,2-diacylglycerol 3-diphosphate (1-16:1, 2-16:1) | cytoplasm | - | - | -
PA kinase (1-18:0, 2-16:1), Golgi membrane | phosphatidate (1-18:0, 2-16:1) + H+ + ATP <-> ADP + 1,2-diacylglycerol 3-diphosphate (1-18:0, 2-16:1) | cytoplasm | - | - | -
PA kinase (1-18:1, 2-16:1), Golgi membrane | phosphatidate (1-18:1, 2-16:1) + H+ + ATP <-> ADP + 1,2-diacylglycerol 3-diphosphate (1-18:1, 2-16:1) | cytoplasm | - | - | -
PA kinase (1-16:0, 2-18:1), Golgi membrane | phosphatidate (1-16:0, 2-18:1) + H+ + ATP <-> ADP + 1,2-diacylglycerol 3-diphosphate (1-16:0, 2-18:1) | cytoplasm | - | - | -
PA kinase (1-16:1, 2-18:1), Golgi membrane | phosphatidate (1-16:1, 2-18:1) + H+ + ATP <-> ADP + 1,2-diacylglycerol 3-diphosphate (1-16:1, 2-18:1) | cytoplasm | - | - | -
PA kinase (1-18:0, 2-18:1), Golgi membrane | phosphatidate (1-18:0, 2-18:1) + H+ + ATP <-> ADP + 1,2-diacylglycerol 3-diphosphate (1-18:0, 2-18:1) | cytoplasm | - | - | -
PA kinase (1-18:1, 2-18:1), Golgi membrane | phosphatidate (1-18:1, 2-18:1) + H+ + ATP <-> ADP + 1,2-diacylglycerol 3-diphosphate (1-18:1, 2-18:1) | cytoplasm | - | - | -
PA kinase (1-16:0, 2-16:1), vacuolar membrane | phosphatidate (1-16:0, 2-16:1) + H+ + ATP <-> ADP + 1,2-diacylglycerol 3-diphosphate (1-16:0, 2-16:1) | cytoplasm | - | - | -
PA kinase (1-16:1, 2-16:1), vacuolar membrane | phosphatidate (1-16:1, 2-16:1) + H+ + ATP <-> ADP + 1,2-diacylglycerol 3-diphosphate (1-16:1, 2-16:1) | cytoplasm | - | - | -
PA kinase (1-18:0, 2-16:1), vacuolar membrane | phosphatidate (1-18:0, 2-16:1) + H+ + ATP <-> ADP + 1,2-diacylglycerol 3-diphosphate (1-18:0, 2-16:1) | cytoplasm | - | - | -
PA kinase (1-18:1, 2-16:1), vacuolar membrane | phosphatidate (1-18:1, 2-16:1) + H+ + ATP <-> ADP + 1,2-diacylglycerol 3-diphosphate (1-18:1, 2-16:1) | cytoplasm | - | - | -
PA kinase (1-16:0, 2-18:1), vacuolar membrane | phosphatidate (1-16:0, 2-18:1) + H+ + ATP <-> ADP + 1,2-diacylglycerol 3-diphosphate (1-16:0, 2-18:1) | cytoplasm | - | - | -
PA kinase (1-16:1, 2-18:1), vacuolar membrane | phosphatidate (1-16:1, 2-18:1) + H+ + ATP <-> ADP + 1,2-diacylglycerol 3-diphosphate (1-16:1, 2-18:1) | cytoplasm | - | - | -
PA kinase (1-18:0, 2-18:1), vacuolar membrane | phosphatidate (1-18:0, 2-18:1) + H+ + ATP <-> ADP + 1,2-diacylglycerol 3-diphosphate (1-18:0, 2-18:1) | cytoplasm | - | - | -
PA kinase (1-18:1, 2-18:1), vacuolar membrane | phosphatidate (1-18:1, 2-18:1) + H+ + ATP <-> ADP + 1,2-diacylglycerol 3-diphosphate (1-18:1, 2-18:1) | cytoplasm | - | - | -
Glycerol-2-phosphate phosphohydrolase | H2O + glycerol 2-phosphate(2-) -> glycerol + phosphate | cytoplasm | - | - | -
glycerol-1-phosphate phosphohydrolase | H2O + glycerol 1-phosphate -> glycerol + phosphate | cytoplasm | - | GPP1 [YIL053W] or GPP2 [YER062C] | -